# Degradation of aromatic compounds - Litchfieldia suaedae
KEGG pathway csua01220
Organism: Litchfieldia suaedae (Prokaryotes > Bacteria > Bacilli > Litchfieldia)
Derived from the reference map by orthology, which does not show that the pathway is active here.
Class: Pathway map

Microorganisms are known to be capable of degrading diverse chemical substances including man-made chemicals in the environment that are mostly aromatic compounds. This diagram illustrates combination patterns of reaction modules for biodegradation of aromatic compounds, consisting of three main types of ring dihydroxylation modules, followed by meta- or ortho-cleavage modules, together with an optional preprocessing module for converting methyl group to carboxyl group on the aromatic ring.

Reactions
Catechol => 2-Hydroxymuconate semialdehyde. Catechol + Oxygen <=> 2-Hydroxymuconate semialdehyde (R00816, EC 1.13.11.2). Catalysed by catechol 2,3-dioxygenase: IM538_03095, IM538_23180.
2-Hydroxymuconate <=> gamma-Oxalocrotonate (R03966, EC 5.3.2.6). Catalysed by 4-oxalocrotonate tautomerase: IM538_22845.
4-Hydroxy-2-oxopentanoate => Pyruvate + Acetaldehyde. Acetaldehyde + Pyruvate <=> 4-Hydroxy-2-oxopentanoate (R00750, EC 4.1.3.39). Catalysed by 4-hydroxy 2-oxovalerate aldolase: IM538_16895.
Acetaldehyde => Acetyl-CoA. Acetaldehyde + CoA + NAD+ <=> Acetyl-CoA + NADH + H+ (R00228, EC 1.2.1.10). Catalysed by acetaldehyde dehydrogenase / alcohol dehydrogenase: adhE (IM538_20920).
4-Methylcatechol => 2-Hydroxy-5-methyl-cis,cis-muconic semialdehyde. 4-Methylcatechol + Oxygen <=> 2-Hydroxy-5-methyl-cis,cis-muconic semialdehyde (R05295, EC 1.13.11.2). Catalysed by catechol 2,3-dioxygenase: IM538_03095, IM538_23180.
2-Hydroxy-5-methyl-cis,cis-muconate <=> 2-Oxo-5-methyl-cis-muconate (R05389, EC 5.3.2.6). Catalysed by 4-oxalocrotonate tautomerase: IM538_22845.
2,3-Dihydroxytoluene => 2-Hydroxy-6-keto-2,4-heptadienoate. 2,3-Dihydroxytoluene + Oxygen <=> 2-Hydroxy-6-keto-2,4-heptadienoate (R04089, EC 1.13.11.2). Catalysed by catechol 2,3-dioxygenase: IM538_03095, IM538_23180.
4-Hydroxyphenylacetate => 3,4-Dihydroxyphenylacetate. 4-Hydroxyphenylacetate + Oxygen + NADH + H+ <=> 3,4-Dihydroxyphenylacetate + NAD+ + H2O (R02698, EC 1.14.14.9). Catalysed by 4-hydroxyphenylacetate 3-monooxygenase: hpaB (IM538_04930).
3-Vinylcatechol => 2-Hydroxy-6-oxoocta-2,4,7-trienoate. 3-Vinylcatechol + Oxygen <=> 2-Hydroxy-6-oxoocta-2,4,7-trienoate (R05404, EC 1.13.11.2). Catalysed by catechol 2,3-dioxygenase: IM538_03095, IM538_23180.
1-Hydroxymethylnaphthalene => 1-Naphthaldehyde. 1-Hydroxymethylnaphthalene + NAD+ <=> 1-Naphthaldehyde + NADH + H+ (R06917, EC 1.1.1.1). Catalysed by S-(hydroxymethyl)glutathione dehydrogenase / alcohol dehydrogenase: IM538_04670, IM538_20575; acetaldehyde dehydrogenase / alcohol dehydrogenase: adhE.
(2-Naphthyl)methanol => 2-Naphthaldehyde. (2-Naphthyl)methanol + NAD+ <=> 2-Naphthaldehyde + NADH + H+ (R06927, EC 1.1.1.1). Catalysed by S-(hydroxymethyl)glutathione dehydrogenase / alcohol dehydrogenase: IM538_04670, IM538_20575; acetaldehyde dehydrogenase / alcohol dehydrogenase: adhE.
